Lactobacillus salivarius strain KLW007 (Tjmoutinho/Lactobacillus): Reactions with no subsystem (part 1 of 2)
Organism: Ligilactobacillus salivarius
279 reactions and 199 genes.

reaction | equation | compartment | EC | gene rule | PMID
rxn00390_c: N-Acyl-L-aspartate amidohydrolase | H2O + N-Acyl-L-aspartate <-> L-Aspartate + Carboxylic acid | cytosol | 3.5.1.15 | 1624__SBML_DOTaSBML_DOT__peg_._715 | -
rxn12637_c: aminopeptidase | H2O + gly-asp-L <-> Glycine + L-Aspartate | cytosol | 3.4.13.18 | 1624__SBML_DOTaSBML_DOT__peg_._1622 or 1624__SBML_DOTaSBML_DOT__peg_._64 | -
rxn12846_c: Gly-Phe aminopeptidase | H2O + Gly-Phe <-> Glycine + L-Phenylalanine | cytosol | 3.4.11.2 | 1624__SBML_DOTaSBML_DOT__peg_._1622 or 1624__SBML_DOTaSBML_DOT__peg_._64 | -
rxn12641_c: aminopeptidase | H2O + L-alanylglycine <-> Glycine + L-Alanine | cytosol | 3.4.13.18 | 1624__SBML_DOTaSBML_DOT__peg_._1622 or 1624__SBML_DOTaSBML_DOT__peg_._64 | -
rxn12847_c: Gly-Try aminopeptidase | H2O + Gly-Tyr <-> Glycine + L-Tyrosine | cytosol | 3.4.11.2 | 1624__SBML_DOTaSBML_DOT__peg_._1622 or 1624__SBML_DOTaSBML_DOT__peg_._64 | -
rxn12646_c: aminopeptidase | H2O + Gly-Gln <-> Glycine + L-Glutamine | cytosol | 3.4.13.18 | 1624__SBML_DOTaSBML_DOT__peg_._1622 or 1624__SBML_DOTaSBML_DOT__peg_._64 | -
rxn12844_c: Gly-Cys aminopeptidase | H2O + Gly-Cys <-> Glycine + L-Cysteine | cytosol | 3.4.11.2 | 1624__SBML_DOTaSBML_DOT__peg_._1622 or 1624__SBML_DOTaSBML_DOT__peg_._64 | -
rxn12634_c: methionyl aminopeptidase | H2O + gly-glu-L <-> L-Glutamate + Glycine | cytosol | - | 1624__SBML_DOTaSBML_DOT__peg_._1622 or 1624__SBML_DOTaSBML_DOT__peg_._64 | -
rxn01210_c: 10-Formyltetrahydrofolate:L-glutamate ligase (ADP-forming) | ATP + L-Glutamate + 10-Formyltetrahydrofolate -> ADP + Phosphate + H+ + 10-Formyl-THF-L-glutamate | cytosol | 6.3.2.12, 6.3.2.17 | 1624__SBML_DOTaSBML_DOT__peg_._77 and 1624__SBML_DOTaSBML_DOT__peg_._77 | -
rxn12640_c: methionyl aminopeptidase | H2O + ala-L-glu-L <-> L-Glutamate + L-Alanine | cytosol | - | 1624__SBML_DOTaSBML_DOT__peg_._1622 or 1624__SBML_DOTaSBML_DOT__peg_._64 | -
rxn02339_c: 4-Hydroxy-L-glutamate:2-oxoglutarate aminotransferase | 2-Oxoglutarate + 4-Hydroxy-L-glutamate <-> L-Glutamate + 4-Hydroxy-2-oxoglutarate | cytosol | 2.6.1.23 | 1624__SBML_DOTaSBML_DOT__peg_._114 or 1624__SBML_DOTaSBML_DOT__peg_._440 or 1624__SBML_DOTaSBML_DOT__peg_._526 | -
rxn00181_c: ATP:L-glutamate 1-phosphotransferase | ATP + L-Glutamate + H+ <-> ADP + L-Glutamyl 1-phosphate | cytosol | 2.7.2.13 | 1624__SBML_DOTaSBML_DOT__peg_._1578 | -
bio1: GramPositiveBiomass auto biomass | 41.2914 ATP + 0.00793966 NAD + 0.00793966 NADP + 0.00793966 CoA + 0.00793966 FAD + 0.00793966 Pyridoxal phosphate + 0.00793966 S-Adenosyl-L-methionine + 0.261005 L-Glutamate + 0.00793966 Heme + 0.00793966 Mn2+ + 0.409331 Glycine + 0.00793966 Zn2+ + 0.267561 L-Alanine + 0.0424026 GTP + 0.323695 L-Lysine + 0.148326 L-Aspartate + 0.00793966 GSH + 0.00793966 Sulfate + 0.193398 L-Arginine + 0.0261242 CTP + 0.261005 L-Glutamine + 0.216753 L-Serine + 0.00793966 TPP + 0.00793966 Cu2+ + 0.113498 L-Methionine + 0.0282247 UTP + 0.00793966 Ca2+ + 0.0544956 L-Tryptophan + 0.176189 L-Phenylalanine + 41.257 H+ + 0.11104 L-Tyrosine + 0.056954 L-Cysteine + 0.00793966 Tetrahydrofolate + 0.00793966 Cl- + 0.34746 L-Leucine + 0.0180756 dATP + 0.00793966 Putrescine + 0.0819482 L-Histidine + 0.161028 L-Proline + 0.148326 L-Asparagine + 0.00793966 Co2+ + 0.307716 L-Valine + 0.186842 L-Threonine + 0.00793966 Calomide + 0.00793966 10-Formyltetrahydrofolate + 0.00793966 K+ + 0.00793966 Riboflavin + 0.0088026 dGTP + 0.00793966 Mg + 0.00793966 Spermidine + 0.270429 L-Isoleucine + 0.00793966 5-Methyltetrahydrofolate + 0.0088026 dCTP + 0.0180756 TTP + 0.00793966 Siroheme + 0.00180606 Bactoprenyl diphosphate + 0.00793966 Fe2+ + 0.00793966 fe3 + 0.00180606 tcam + 0.00793966 ACP + 0.00793966 2-Demethylmenaquinone 8 + 0.00793966 Menaquinone 8 + 0.00858713 phosphatidylethanolamine dioctadecanoyl + 0.00858713 Phosphatidylglycerol dioctadecanoyl + 0.00793966 Ubiquinone-8 + 0.00180606 Peptidoglycan polymer (n subunits) + 0.00180606 glycerol teichoic acid (n=45), linked, unsubstituted + 0.00180606 glycerol teichoic acid (n=45), linked, D-ala substituted + 0.00180606 glycerol teichoic acid (n=45), linked, glucose substituted + 0.00858713 Diisoheptadecanoylphosphatidylethanolamine + 0.00858713 Dianteisoheptadecanoylphosphatidylethanolamine + 0.00858713 Diisoheptadecanoylphosphatidylglycerol + 0.00858713 Dianteisoheptadecanoylphosphatidylglycerol + 0.00180606 Stearoyllipoteichoic acid (n=24), linked, unsubstituted + 0.00180606 Isoheptadecanoyllipoteichoic acid (n=24), linked, unsubstituted + 0.00180606 Anteisoheptadecanoyllipoteichoic acid (n=24), linked, unsubstituted + 0.00180606 Stearoyllipoteichoic acid (n=24), linked, glucose substituted + 0.00180606 Isoheptadecanoyllipoteichoic acid (n=24), linked, glucose substituted + 0.00180606 Anteisoheptadecanoyllipoteichoic acid (n=24), linked, glucose substituted + 0.00180606 Stearoyllipoteichoic acid (n=24), linked, N-acetyl-D-glucosamine + 0.00180606 Isoheptadecanoyllipoteichoic acid (n=24), linked, N-acetyl-D-glucosamine + 0.00180606 Anteisoheptadecanoyllipoteichoic acid (n=24), linked, N-acetyl-D-glucosamine + 0.00180606 Stearoyllipoteichoic acid (n=24), linked, D-alanine substituted + 0.00180606 Isoheptadecanoyllipoteichoic acid (n=24), linked, D-alanine substituted + 0.00180606 Anteisoheptadecanoyllipoteichoic acid (n=24), linked, D-alanine substituted + 0.00858713 Stearoylcardiolipin (B. subtilis) + 0.00858713 Isoheptadecanoylcardiolipin (B. subtilis) + 0.00858713 Anteisoheptadecanoylcardiolipin (B. subtilis) + Protein biosynthesis + DNA replication + RNA transcription -> 45.354 H2O + 41.257 ADP + 41.2491 Phosphate + 0.184903 PPi + 0.00793966 Dimethylbenzimidazole + 0.00793966 Cobinamide + Biomass + 0.00793966 apo-ACP + 0.00722423 Peptidoglycan polymer (n-1 subunits) | cytosol | - | - | -
rxn10199_c: Peptidoglycan subunit synthesis | Undecaprenyl-diphospho-N-acetylmuramoyl--N-acetylglucosamine-L-ala-D-glu-meso-2-6-diaminopimeloyl-D-ala-D-ala + Peptidoglycan polymer (n-1 subunits) <-> Bactoprenyl diphosphate + Peptidoglycan polymer (n subunits) | cytosol | - | 1624__SBML_DOTaSBML_DOT__peg_._22 or 1624__SBML_DOTaSBML_DOT__peg_._729 | -
rxn10194_c: Teichoic acid (unsubstituted) export | Prenol-45n teichoic acid + Peptidoglycan polymer (n-1 subunits) -> H+ + Undecaprenylphosphate + glycerol teichoic acid (n=45), linked, unsubstituted | cytosol | 3.6.3.40 | - | -
rxn10195_c: Teichoic acid (glucose substituted) export | Prenol-45n teichoic acid-glucose substituted + Peptidoglycan polymer (n-1 subunits) -> H+ + Undecaprenylphosphate + glycerol teichoic acid (n=45), linked, glucose substituted | cytosol | 3.6.3.40 | - | -
rxn10196_c: Teichoic acid (D-alanine substituted) export | Prenol-45n teichoic acid-alanine substituted + Peptidoglycan polymer (n-1 subunits) -> H+ + Undecaprenylphosphate + glycerol teichoic acid (n=45), linked, D-ala substituted | cytosol | 3.6.3.40 | - | -
rxn12644_c: methionyl aminopeptidase | H2O + ala-L-Thr-L <-> L-Alanine + L-Threonine | cytosol | - | 1624__SBML_DOTaSBML_DOT__peg_._1622 or 1624__SBML_DOTaSBML_DOT__peg_._64 | -
rxn12639_c: aminopeptidase | H2O + Ala-Gln <-> L-Alanine + L-Glutamine | cytosol | 3.4.13.18 | 1624__SBML_DOTaSBML_DOT__peg_._1622 or 1624__SBML_DOTaSBML_DOT__peg_._64 | -
rxn12633_c: aminopeptidase | H2O + ala-L-asp-L <-> L-Alanine + L-Aspartate | cytosol | 3.4.13.18 | 1624__SBML_DOTaSBML_DOT__peg_._1622 or 1624__SBML_DOTaSBML_DOT__peg_._64 | -
rxn12642_c: aminopeptidase | H2O + Ala-His <-> L-Alanine + L-Histidine | cytosol | 3.4.13.18 | 1624__SBML_DOTaSBML_DOT__peg_._1622 or 1624__SBML_DOTaSBML_DOT__peg_._64 | -
rxn12636_c: methionyl aminopeptidase | H2O + H+ + met-L-ala-L <-> L-Alanine + L-Methionine | cytosol | - | 1624__SBML_DOTaSBML_DOT__peg_._1622 or 1624__SBML_DOTaSBML_DOT__peg_._64 | -
rxn12635_c: aminopeptidase | H2O + Gly-Met <-> Glycine + L-Methionine | cytosol | 3.4.13.18 | 1624__SBML_DOTaSBML_DOT__peg_._1622 or 1624__SBML_DOTaSBML_DOT__peg_._64 | -
rxn12845_c: Gly-Leu aminopeptidase | H2O + Gly-Leu <-> Glycine + L-Leucine | cytosol | 3.4.11.2 | 1624__SBML_DOTaSBML_DOT__peg_._1622 or 1624__SBML_DOTaSBML_DOT__peg_._64 | -
rxn03094_c: Glycodeoxycholate amidohydrolase | H2O + Glycodeoxycholate <-> Glycine + Deoxycholate | cytosol | 3.5.1.24 | 1624__SBML_DOTaSBML_DOT__peg_._1570 or 1624__SBML_DOTaSBML_DOT__peg_._220 | -
rxn12645_c: methionyl aminopeptidase | H2O + gly-asn-L <-> Glycine + L-Asparagine | cytosol | - | 1624__SBML_DOTaSBML_DOT__peg_._1622 or 1624__SBML_DOTaSBML_DOT__peg_._64 | -
rxn03095_c: Taurodeoxycholate amidohydrolase | H2O + Taurodeoxycholate <-> Taurine + Deoxycholate | cytosol | 3.5.1.24 | 1624__SBML_DOTaSBML_DOT__peg_._1570 or 1624__SBML_DOTaSBML_DOT__peg_._220 | -
rxn09310_c: thiazole phosphate synthesis | ATP + L-Tyrosine + L-Cysteine + 1-deoxy-D-xylulose5-phosphate -> H2O + CO2 + PPi + AMP + L-Alanine + 2 H+ + 4-Methyl-5--2-phosphoethyl-thiazole + 4-Hydroxy-benzylalcohol | cytosol | - | 1624__SBML_DOTaSBML_DOT__peg_._1078 or 1624__SBML_DOTaSBML_DOT__peg_._412 | -
rxn06062_c: O-Acylcarnitine acylhydrolase | H2O + O-Acylcarnitine <-> Carboxylic acid + H+ + Carnitine | cytosol | 3.1.1.28 | 1624__SBML_DOTaSBML_DOT__peg_._1440 | -
rxn05824_c: Acyl-CoA hydrolase | H2O + Acyl-CoA <-> CoA + Carboxylic acid + 2 H+ | cytosol | 3.1.2.18, 3.1.2.19, 3.1.2.20 | 1624__SBML_DOTaSBML_DOT__peg_._1842 | -
rxn07056_c: rxn07056 | H2O + Amide <-> NH3 + Carboxylic acid | cytosol | 3.5.1.1, 3.5.1.12, 3.5.1.19 | 1624__SBML_DOTaSBML_DOT__peg_._1321 or 1624__SBML_DOTaSBML_DOT__peg_._1628 or 1624__SBML_DOTaSBML_DOT__peg_._1824 | -
rxn10298_c: palmitoyl-lipoteichoic acid synthesis (n=24), linked, glucose substituted | 24 UDP-glucose + Palmitoyllipoteichoic acid (n=24), linked, unsubstituted <-> 24 UDP + Palmitoyllipoteichoic acid (n=24), linked, glucose substituted | cytosol | 2.4.1.52 | 1624__SBML_DOTaSBML_DOT__peg_._931 | -
rxn05457_c: [Acyl-carrier-protein] acetyltransferase | CoA + Myristoyl-ACP <-> Myristoyl-CoA + ACP | cytosol | - | 1624__SBML_DOTaSBML_DOT__peg_._1382 | -
rxn05459_c: stearyl-ACP:[acyl-carrier-protein] transferase | CoA + H+ + Octodecanoyl-ACP <-> strcoa + ACP | cytosol | 2.3.1.3 | 1624__SBML_DOTaSBML_DOT__peg_._1382 | -
rxn05453_c: 13-methyl-tetra-decanoyl-ACP:[acyl-carrier-protein] transferase | CoA + 2 H+ + 13-methyl-tetra-decanoyl-ACP <-> fa3coa + ACP | cytosol | 2.3.1.0 | 1624__SBML_DOTaSBML_DOT__peg_._1382 | -
rxn05358_c: 2-methylbutanoyl-CoA:[acyl-carrier-protein] transferase | 2-Methylbutyryl-CoA + ACP <-> CoA + H+ + 2-methylbutyryl-ACP | cytosol | 2.3.1.0 | 1624__SBML_DOTaSBML_DOT__peg_._1382 | -
rxn05359_c: 4-methyl-3-oxo-hexanoyl-ACP:malonyl-[acyl-carrier-protein] C-acyltransferase (decarboxylating) | Malonyl-acyl-carrierprotein- + 2-methylbutyryl-ACP -> CO2 + ACP + 4-methyl-3-oxo-hexanoyl-ACP | cytosol | 2.3.1.0 | (1624__SBML_DOTaSBML_DOT__peg_._1380 or 1624__SBML_DOTaSBML_DOT__peg_._1715) and 1624__SBML_DOTaSBML_DOT__peg_._1384 | -
rxn05408_c: 2-methylpropionyl-CoA:[acyl-carrier-protein] transferase | Isobutyryl-CoA + ACP <-> CoA + H+ + isobutyryl-ACP | cytosol | 2.3.1.0 | 1624__SBML_DOTaSBML_DOT__peg_._1382 | -
rxn05409_c: 2-methylpropionyl-ACP:malonyl-[acyl-carrier-protein] C-acyltransferase (decarboxylating) | Malonyl-acyl-carrierprotein- + isobutyryl-ACP -> CO2 + ACP + 4-methyl-3-oxo-pentanoyl-ACP | cytosol | 2.3.1.0 | (1624__SBML_DOTaSBML_DOT__peg_._1380 or 1624__SBML_DOTaSBML_DOT__peg_._1715) and 1624__SBML_DOTaSBML_DOT__peg_._1384 | -
rxn05452_c: 14-methyl-hexa-decanoyl-ACP:[acyl-carrier-protein] transferase | CoA + 2 H+ + 14-methyl-hexa-decanoyl-ACP <-> fa12coa + ACP | cytosol | 2.3.1.0 | 1624__SBML_DOTaSBML_DOT__peg_._1382 | -
rxn10215_c: anteisoheptadecanoyl-1-acylglycerol-3-phosphate O-acyltransferase | fa12coa + 1-anteisoheptadecanoyl-sn-glycerol 3-phosphate -> CoA + H+ + 1,2-dianteisoheptadecanoyl-sn-glycerol 3-phosphate | cytosol | 2.3.1.51 | - | -
rxn10254_c: anteisoheptadecanoyl-Diacylglycerol kinase | ATP + 1,2-Dianteisoheptadecanoyl-sn-glycerol <-> ADP + 1,2-dianteisoheptadecanoyl-sn-glycerol 3-phosphate | cytosol | 2.7.1.107 | 1624__SBML_DOTaSBML_DOT__peg_._1567 | -
rxn10221_c: anteisoheptadecanoyl-phosphatidate cytidylyltransferase | CTP + 1,2-dianteisoheptadecanoyl-sn-glycerol 3-phosphate <-> PPi + H+ + CDP-1,2-dianteisoheptadecanoylglycerol | cytosol | 2.7.7.41 | 1624__SBML_DOTaSBML_DOT__peg_._831 | -
rxn10260_c: anteisoheptadecanoyl-CDPdiacylglycerol:sn-glycerol-3-phosphate 3-phosphatidyltransferase | Glycerol-3-phosphate + CDP-1,2-dianteisoheptadecanoylglycerol <-> CMP + Dianteisoheptadecanoylphosphatidylglycerophosphate | cytosol | 2.7.8.5 | 1624__SBML_DOTaSBML_DOT__peg_._566 | -
rxn10266_c: anteisoheptadecanoyl-Phosphatidylglycerophosphate phosphohydrolase | H2O + Dianteisoheptadecanoylphosphatidylglycerophosphate -> Phosphate + H+ + Dianteisoheptadecanoylphosphatidylglycerol | cytosol | 3.1.3.27 | - | -
rxn10338_c: anteisoheptadecanoyl-cardiolipin synthase | 2 Dianteisoheptadecanoylphosphatidylglycerol -> Glycerol + Anteisoheptadecanoylcardiolipin (B. subtilis) | cytosol | - | - | -
rxn08669_c: Glycerophosphodiester phosphodiesterase (Glycerophosphoglycerol) | H2O + Glycerophosphoglycerol <-> H+ + Glycerol-3-phosphate + Glycerol | cytosol | 3.1.4.46 | 1624__SBML_DOTaSBML_DOT__peg_._1866 or 1624__SBML_DOTaSBML_DOT__peg_._648 | -
rxn10262_c: isopentadecanoyl-CDPdiacylglycerol:sn-glycerol-3-phosphate 3-phosphatidyltransferase | Glycerol-3-phosphate + CDP-1,2-diisopentadecanoylglycerol <-> CMP + Diisopentadecanoylphosphatidylglycerophosphate | cytosol | 2.7.8.5 | 1624__SBML_DOTaSBML_DOT__peg_._566 | -
rxn10263_c: anteisopentadecanoyl-CDPdiacylglycerol:sn-glycerol-3-phosphate 3-phosphatidyltransferase | Glycerol-3-phosphate + CDP-1,2-dianteisopentadecanoylglycerol <-> CMP + Dianteisopentadecanoylphosphatidylglycerophosphate | cytosol | 2.7.8.5 | 1624__SBML_DOTaSBML_DOT__peg_._566 | -
rxn09111_c: Phosphatidylglycerol synthase (n-C16:0) | Glycerol-3-phosphate + CDP-1,2-dihexadecanoylglycerol <-> CMP + Phosphatidylglycerophosphate dihexadecanoyl | cytosol | 2.7.8.5 | 1624__SBML_DOTaSBML_DOT__peg_._566 | -
rxn09114_c: Phosphatidylglycerol synthase (n-C18:1) | Glycerol-3-phosphate + CDP-1,2-dioctadec-11-enoylglycerol <-> CMP + Phosphatidylglycerophosphate dioctadec-11-enoyl | cytosol | 2.7.8.5 | 1624__SBML_DOTaSBML_DOT__peg_._566 | -
rxn10264_c: isohexadecanoyl-CDPdiacylglycerol:sn-glycerol-3-phosphate 3-phosphatidyltransferase | Glycerol-3-phosphate + CDP-1,2-diisohexadecanoylglycerol <-> CMP + Diisohexadecanoylphosphatidylglycerophosphate | cytosol | 2.7.8.5 | 1624__SBML_DOTaSBML_DOT__peg_._566 | -
rxn08557_c: glycerol-3-phosphate dehydrogenase (menaquinone-8) | Glycerol-3-phosphate + Menaquinone 8 -> Glycerone-phosphate + Menaquinol 8 | cytosol | 1.1.99.5 | 1624__SBML_DOTaSBML_DOT__peg_._161 | -
rxn00743_c: Glycerone phosphate phosphohydrolase (alkaline optimum) | H2O + Glycerone-phosphate -> Phosphate + Glycerone | cytosol | 3.1.3.1, 3.1.3.2 | 1624__SBML_DOTaSBML_DOT__peg_._1278 | -
rxn09113_c: Phosphatidylglycerol synthase (n-C18:0) | Glycerol-3-phosphate + CDP-1,2-dioctadecanoylglycerol <-> CMP + Phosphatidylglycerophosphate dioctadecanoyl | cytosol | 2.7.8.5 | 1624__SBML_DOTaSBML_DOT__peg_._566 | -
rxn09110_c: Phosphatidylglycerol synthase (n-C14:1) | Glycerol-3-phosphate + CDP-1,2-ditetradec-7-enoylglycerol <-> CMP + Phosphatidylglycerophosphate ditetradec-7-enoyl | cytosol | 2.7.8.5 | 1624__SBML_DOTaSBML_DOT__peg_._566 | -
rxn09109_c: Phosphatidylglycerol synthase (n-C14:0) | Glycerol-3-phosphate + CDP-1,2-ditetradecanoylglycerol <-> CMP + Phosphatidylglycerophosphate ditetradecanoyl | cytosol | 2.7.8.5 | 1624__SBML_DOTaSBML_DOT__peg_._566 | -
rxn10259_c: isoheptadecanoyl-CDPdiacylglycerol:sn-glycerol-3-phosphate 3-phosphatidyltransferase | Glycerol-3-phosphate + CDP-1,2-diisoheptadecanoylglycerol <-> CMP + Diisoheptadecanoylphosphatidylglycerophosphate | cytosol | 2.7.8.5 | 1624__SBML_DOTaSBML_DOT__peg_._566 | -
rxn10265_c: isoheptadecanoyl-Phosphatidylglycerophosphate phosphohydrolase | H2O + Diisoheptadecanoylphosphatidylglycerophosphate -> Phosphate + H+ + Diisoheptadecanoylphosphatidylglycerol | cytosol | 3.1.3.27 | - | -
rxn10337_c: isoheptadecanoyl-cardiolipin synthase | 2 Diisoheptadecanoylphosphatidylglycerol -> Glycerol + Isoheptadecanoylcardiolipin (B. subtilis) | cytosol | - | - | -
rxn10261_c: isotetradecanoyl-CDPdiacylglycerol:sn-glycerol-3-phosphate 3-phosphatidyltransferase | Glycerol-3-phosphate + CDP-1,2-diisotetradecanoylglycerol <-> CMP + Diisotetradecanoylphosphatidylglycerophosphate | cytosol | 2.7.8.5 | 1624__SBML_DOTaSBML_DOT__peg_._566 | -
rxn09108_c: Phosphatidylglycerol synthase (n-C12:0) | Glycerol-3-phosphate + CDP-1,2-didodecanoylglycerol <-> CMP + Phosphatidylglycerophosphate didodecanoyl | cytosol | 2.7.8.5 | 1624__SBML_DOTaSBML_DOT__peg_._566 | -
rxn09112_c: Phosphatidylglycerol synthase (n-C16:1) | Glycerol-3-phosphate + CDP-1,2-dihexadec-9-enoylglycerol <-> CMP + Phosphatidylglycerophosphate dihexadec-9-enoyl | cytosol | 2.7.8.5 | 1624__SBML_DOTaSBML_DOT__peg_._566 | -
rxn10205_c: isoheptadecanoyl-glycerol-3-phosphate O-acyltransferase | Glycerol-3-phosphate + fa11coa -> CoA + 1-isoheptadecanoyl-sn-glycerol 3-phosphate | cytosol | 2.3.1.15 | - | -
rxn10214_c: isoheptadecanoyl-1-acylglycerol-3-phosphate O-acyltransferase | fa11coa + 1-isoheptadecanoyl-sn-glycerol 3-phosphate -> CoA + H+ + 1,2-diisoheptadecanoyl-sn-glycerol 3-phosphate | cytosol | 2.3.1.51 | - | -
rxn10253_c: isoheptadecanoyl-Diacylglycerol kinase | ATP + 1,2-Diisoheptadecanoyl-sn-glycerol <-> ADP + 1,2-diisoheptadecanoyl-sn-glycerol 3-phosphate | cytosol | 2.7.1.107 | 1624__SBML_DOTaSBML_DOT__peg_._1567 | -
rxn10220_c: isoheptadecanoyl-phosphatidate cytidylyltransferase | CTP + 1,2-diisoheptadecanoyl-sn-glycerol 3-phosphate <-> PPi + H+ + CDP-1,2-diisoheptadecanoylglycerol | cytosol | 2.7.7.41 | 1624__SBML_DOTaSBML_DOT__peg_._831 | -
rxn10226_c: isoheptadecanoyl-CDPdiacylglycerol-serine O-phosphatidyltransferase | L-Serine + CDP-1,2-diisoheptadecanoylglycerol -> CMP + 2 H+ + Diisoheptadecanoylphosphatidylserine | cytosol | 2.7.8.8 | - | -
rxn10232_c: isoheptadecanoyl-phosphatidylserine decarboxylase | 2 H+ + Diisoheptadecanoylphosphatidylserine -> CO2 + Diisoheptadecanoylphosphatidylethanolamine | cytosol | 4.1.1.65 | - | -
rxn10206_c: anteisoheptadecanoyl-glycerol-3-phosphate O-acyltransferase | Glycerol-3-phosphate + fa12coa -> CoA + 1-anteisoheptadecanoyl-sn-glycerol 3-phosphate | cytosol | 2.3.1.15 | - | -
rxn08822_c: Lysophospholipase L2 (2-acylglycerophosphotidate, n-C18:0) | 2 H+ + Glycerol-3-phosphate + ocdca -> H2O + 2-octadecanoyl-sn-glycerol 3-phosphate | cytosol | 3.1.1.5 | - | -
rxn09128_c: Phospholipase A1 (phosphatidate, n-C18:0) (periplasm) | H+ + ocdca + 2-octadecanoyl-sn-glycerol 3-phosphate -> H2O + 1,2-dioctadecanoyl-sn-glycerol 3-phosphate | cytosol | 3.1.1.32 | - | -
rxn08311_c: CDP-diacylglycerol synthetase (n-C18:0) | CTP + 1,2-dioctadecanoyl-sn-glycerol 3-phosphate <-> PPi + H+ + CDP-1,2-dioctadecanoylglycerol | cytosol | 2.7.7.41 | 1624__SBML_DOTaSBML_DOT__peg_._831 | -
rxn08299_c: diacylglycerol kinase (n-C18:0) | ATP + 1,2-Diacyl-sn-glycerol dioctadecanoyl <-> ADP + 1,2-dioctadecanoyl-sn-glycerol 3-phosphate | cytosol | 2.7.1.107 | 1624__SBML_DOTaSBML_DOT__peg_._1567 | -
rxn10227_c: anteisoheptadecanoyl-CDPdiacylglycerol-serine O-phosphatidyltransferase | L-Serine + CDP-1,2-dianteisoheptadecanoylglycerol -> CMP + 2 H+ + Dianteisoheptadecanoylphosphatidylserine | cytosol | 2.7.8.8 | - | -
rxn10233_c: anteisoheptadecanoyl-phosphatidylserine decarboxylase | 2 H+ + Dianteisoheptadecanoylphosphatidylserine -> CO2 + Dianteisoheptadecanoylphosphatidylethanolamine | cytosol | 4.1.1.65 | - | -
rxn05451_c: 12-methyl-tetra-decanoyl-ACP:[acyl-carrier-protein] transferase | CoA + 2 H+ + 12-methyl-tetra-decanoyl-ACP <-> fa4coa + ACP | cytosol | 2.3.1.0 | 1624__SBML_DOTaSBML_DOT__peg_._1382 | -
rxn05455_c: 12-methyl-tridecanoyl-ACP:[acyl-carrier-protein] transferase | CoA + 2 H+ + 12-methyl-tridecanoyl-ACP <-> fa1coa + ACP | cytosol | 2.3.1.0 | 1624__SBML_DOTaSBML_DOT__peg_._1382 | -
rxn05454_c: 15-methyl-hexa-decanoyl-ACP:[acyl-carrier-protein] transferase | CoA + 2 H+ + 15-methyl-hexa-decanoyl-ACP <-> fa11coa + ACP | cytosol | 2.3.1.0 | 1624__SBML_DOTaSBML_DOT__peg_._1382 | -
rxn05456_c: 14-methyl-pentadecanoyl-ACP:[acyl-carrier-protein] transferase | CoA + 2 H+ + 14-methyl-pentadecanoyl-ACP <-> fa6coa + ACP | cytosol | 2.3.1.0 | 1624__SBML_DOTaSBML_DOT__peg_._1382 | -
rxn05383_c: 3-methylbutanoyl-CoA:[acyl-carrier-protein] transferase | Isovaleryl-CoA + ACP <-> CoA + H+ + isovaleryl-ACP | cytosol | 2.3.1.0 | 1624__SBML_DOTaSBML_DOT__peg_._1382 | -
rxn05384_c: 3-methylbutanoyl-ACP:malonyl-[acyl-carrier-protein] C-acyltransferase (decarboxylating) | Malonyl-acyl-carrierprotein- + isovaleryl-ACP -> CO2 + ACP + 5-methyl-3-oxo-hexanoyl-ACP | cytosol | 2.3.1.0 | (1624__SBML_DOTaSBML_DOT__peg_._1380 or 1624__SBML_DOTaSBML_DOT__peg_._1715) and 1624__SBML_DOTaSBML_DOT__peg_._1384 | -
rxn05385_c: 5-methyl-3-oxo-hexanoyl-ACP:NADP+ oxidoreductase | NADPH + H+ + 5-methyl-3-oxo-hexanoyl-ACP -> NADP + 5-methyl-3-hydroxy-hexanoyl-ACP | cytosol | 1.1.1.0 | - | -
rxn05386_c: 5-methyl-3-hydroxy-hexanoyl-ACP hydro-lyase | 5-methyl-3-hydroxy-hexanoyl-ACP -> H2O + 5-methyl-trans-hex-2-enoyl-ACP | cytosol | 4.2.1.0 | - | -
rxn05439_c: 5-methyl-trans-hex-2-enoyl-ACP:NAD+ oxidoreductase (A-specific) | NADH + H+ + 5-methyl-trans-hex-2-enoyl-ACP -> NAD + 5-methyl-hexanoyl-ACP | cytosol | 1.3.1.0 | 1624__SBML_DOTaSBML_DOT__peg_._1390 | -
rxn05388_c: 5-methyl-hexanoyl-ACP:malonyl-[acyl-carrier-protein] C-acyltransferase (decarboxylating) | Malonyl-acyl-carrierprotein- + 5-methyl-hexanoyl-ACP -> CO2 + ACP + 7-methyl-3-oxo-octanoyl-ACP | cytosol | 2.3.1.0 | (1624__SBML_DOTaSBML_DOT__peg_._1380 or 1624__SBML_DOTaSBML_DOT__peg_._1715) and 1624__SBML_DOTaSBML_DOT__peg_._1384 | -
rxn05389_c: 7-methyl-3-oxo-octanoyl-ACP:NADP+ oxidoreductase | NADPH + H+ + 7-methyl-3-oxo-octanoyl-ACP -> NADP + 7-methyl-3-hydroxy-octanoyl-ACP | cytosol | 1.1.1.0 | - | -
rxn05390_c: 7-methyl-3-hydroxy-octanoyl-ACP hydro-lyase | 7-methyl-3-hydroxy-octanoyl-ACP -> H2O + 7-methyl-trans-oct-2-enoyl-ACP | cytosol | 4.2.1.0 | - | -
rxn05440_c: 7-methyl-trans-oct-2-enoyl-ACP:NAD+ oxidoreductase (A-specific) | NADH + H+ + 7-methyl-trans-oct-2-enoyl-ACP -> NAD + 7-methyl-octanoyl-ACP | cytosol | 1.3.1.0 | 1624__SBML_DOTaSBML_DOT__peg_._1390 | -
rxn05392_c: 7-methyl-octanoyl-ACP:malonyl-[acyl-carrier-protein] C-acyltransferase (decarboxylating) | Malonyl-acyl-carrierprotein- + 7-methyl-octanoyl-ACP -> CO2 + ACP + 9-methyl-3-oxo-decanoyl-ACP | cytosol | 2.3.1.0 | (1624__SBML_DOTaSBML_DOT__peg_._1380 or 1624__SBML_DOTaSBML_DOT__peg_._1715) and 1624__SBML_DOTaSBML_DOT__peg_._1384 | -
rxn05393_c: 9-methyl-3-oxo-decanoyl-ACP:NADP+ oxidoreductase | NADPH + H+ + 9-methyl-3-oxo-decanoyl-ACP -> NADP + 9-methyl-3-hydroxy-decanoyl-ACP | cytosol | 1.1.1.0 | - | -
rxn05394_c: 9-methyl-3-hydroxy-decanoyl-ACP hydro-lyase | 9-methyl-3-hydroxy-decanoyl-ACP -> H2O + 9-methyl-trans-dec-2-enoyl-ACP | cytosol | 4.2.1.0 | - | -
rxn05441_c: 9-methyl-trans-dec-2-enoyl-ACP:NAD+ oxidoreductase (A-specific) | NADH + H+ + 9-methyl-trans-dec-2-enoyl-ACP -> NAD + 9-methyl-decanoyl-ACP | cytosol | 1.3.1.0 | 1624__SBML_DOTaSBML_DOT__peg_._1390 | -
rxn05396_c: 9-methyl-decanoyl-ACP:malonyl-[acyl-carrier-protein] C-acyltransferase (decarboxylating) | Malonyl-acyl-carrierprotein- + 9-methyl-decanoyl-ACP -> CO2 + ACP + 11-methyl-3-oxo-dodecanoyl-ACP | cytosol | 2.3.1.0 | (1624__SBML_DOTaSBML_DOT__peg_._1380 or 1624__SBML_DOTaSBML_DOT__peg_._1715) and 1624__SBML_DOTaSBML_DOT__peg_._1384 | -
rxn05397_c: 11-methyl-3-oxo-dodecanoyl-ACP:NADP+ oxidoreductase | NADPH + H+ + 11-methyl-3-oxo-dodecanoyl-ACP -> NADP + 11-methyl-3-hydroxy-dodecanoyl-ACP | cytosol | 1.1.1.0 | - | -
rxn05398_c: 11-methyl-3-hydroxy-dodecanoyl-ACP hydro-lyase | 11-methyl-3-hydroxy-dodecanoyl-ACP -> H2O + 11-methyl-trans-dodec-2-enoyl-ACP | cytosol | 4.2.1.0 | - | -
rxn05442_c: 11-methyl-trans-dodec-2-enoyl-ACP:NAD+ oxidoreductase (A-specific) | NADH + H+ + 11-methyl-trans-dodec-2-enoyl-ACP -> NAD + 11-methyl-dodecanoyl-ACP | cytosol | 1.3.1.0 | 1624__SBML_DOTaSBML_DOT__peg_._1390 | -
rxn05400_c: 11-methyl-dodecanoyl-ACP:malonyl-[acyl-carrier-protein] C-acyltransferase (decarboxylating) | Malonyl-acyl-carrierprotein- + 11-methyl-dodecanoyl-ACP -> CO2 + ACP + 13-methyl-3-oxo-tetra-decanoyl-ACP | cytosol | 2.3.1.0 | (1624__SBML_DOTaSBML_DOT__peg_._1380 or 1624__SBML_DOTaSBML_DOT__peg_._1715) and 1624__SBML_DOTaSBML_DOT__peg_._1384 | -
rxn05401_c: 13-methyl-3-oxo-tetra-decanoyl-ACP:NADP+ oxidoreductase | NADPH + H+ + 13-methyl-3-oxo-tetra-decanoyl-ACP -> NADP + 13-methyl-3-hydroxy-tetra-decanoyl-ACP | cytosol | 1.1.1.0 | - | -
rxn05402_c: 13-methyl-3-hydroxy-tetra-decanoyl-ACP hydro-lyase | 13-methyl-3-hydroxy-tetra-decanoyl-ACP -> H2O + 13-methyl-trans-tetra-dec-2-enoyl-ACP | cytosol | 4.2.1.0 | - | -
rxn05443_c: 13-methyl-trans-tetra-dec-2-enoyl-ACP:NAD+ oxidoreductase (A-specific) | NADH + H+ + 13-methyl-trans-tetra-dec-2-enoyl-ACP -> NAD + 13-methyl-tetra-decanoyl-ACP | cytosol | 1.3.1.0 | 1624__SBML_DOTaSBML_DOT__peg_._1390 | -
rxn05404_c: 13-methyl-tetra-decanoyl-ACP:malonyl-[acyl-carrier-protein] C-acyltransferase (decarboxylating) | Malonyl-acyl-carrierprotein- + 13-methyl-tetra-decanoyl-ACP -> CO2 + ACP + 15-methyl-3-oxo-hexa-decanoyl-ACP | cytosol | 2.3.1.0 | (1624__SBML_DOTaSBML_DOT__peg_._1380 or 1624__SBML_DOTaSBML_DOT__peg_._1715) and 1624__SBML_DOTaSBML_DOT__peg_._1384 | -
rxn05405_c: 15-methyl-3-oxo-hexa-decanoyl-ACP:NADP+ oxidoreductase | NADPH + H+ + 15-methyl-3-oxo-hexa-decanoyl-ACP -> NADP + 15-methyl-3-hydroxy-hexa-decanoyl-ACP | cytosol | 1.1.1.0 | - | -
rxn05406_c: 15-methyl-3-hydroxy-hexa-decanoyl-ACP hydro-lyase | 15-methyl-3-hydroxy-hexa-decanoyl-ACP -> H2O + 15-methyl-trans-hexa-dec-2-enoyl-ACP | cytosol | 4.2.1.0 | - | -
rxn05444_c: 15-methyl-trans-hexa-dec-2-enoyl-ACP:NAD+ oxidoreductase (A-specific) | NADH + H+ + 15-methyl-trans-hexa-dec-2-enoyl-ACP -> NAD + 15-methyl-hexa-decanoyl-ACP | cytosol | 1.3.1.0 | 1624__SBML_DOTaSBML_DOT__peg_._1390 | -
rxn05360_c: 4-methyl-3-oxo-hexanoyl-ACP:NADP+ oxidoreductase | NADPH + H+ + 4-methyl-3-oxo-hexanoyl-ACP -> NADP + 4-methyl-3-hydroxy-hexanoyl-ACP | cytosol | 1.1.1.0 | - | -
rxn05361_c: 4-methyl-3-hydroxy-hexanoyl-ACP hydro-lyase | 4-methyl-3-hydroxy-hexanoyl-ACP -> H2O + 4-methyl-trans-hex-2-enoyl-ACP | cytosol | 4.2.1.0 | - | -
rxn05433_c: 4-methyl-trans-hex-2-enoyl-ACP:NAD+ oxidoreductase (A-specific) | NADH + H+ + 4-methyl-trans-hex-2-enoyl-ACP -> NAD + 4-methyl-hexanoyl-ACP | cytosol | 1.3.1.0 | 1624__SBML_DOTaSBML_DOT__peg_._1390 | -
rxn05363_c: 4-methyl-hexanoyl-ACP:malonyl-[acyl-carrier-protein] C-acyltransferase (decarboxylating) | Malonyl-acyl-carrierprotein- + 4-methyl-hexanoyl-ACP -> CO2 + ACP + 6-methyl-3-oxo-octanoyl-ACP | cytosol | 2.3.1.0 | (1624__SBML_DOTaSBML_DOT__peg_._1380 or 1624__SBML_DOTaSBML_DOT__peg_._1715) and 1624__SBML_DOTaSBML_DOT__peg_._1384 | -
rxn05364_c: 6-methyl-3-oxo-octanoyl-ACP:NADP+ oxidoreductase | NADPH + H+ + 6-methyl-3-oxo-octanoyl-ACP -> NADP + 6-methyl-3-hydroxy-octanoyl-ACP | cytosol | 1.1.1.0 | - | -
rxn05365_c: 6-methyl-3-hydroxy-octanoyl-ACP hydro-lyase | 6-methyl-3-hydroxy-octanoyl-ACP -> H2O + 6-methyl-trans-oct-2-enoyl-ACP | cytosol | 4.2.1.0 | - | -
rxn05434_c: 6-methyl-trans-oct-2-enoyl-ACP:NAD+ oxidoreductase (A-specific) | NADH + H+ + 6-methyl-trans-oct-2-enoyl-ACP -> NAD + 6-methyl-octanoyl-ACP | cytosol | 1.3.1.0 | 1624__SBML_DOTaSBML_DOT__peg_._1390 | -
rxn05367_c: 6-methyl-octanoyl-ACP:malonyl-[acyl-carrier-protein] C-acyltransferase (decarboxylating) | Malonyl-acyl-carrierprotein- + 6-methyl-octanoyl-ACP -> CO2 + ACP + 8-methyl-3-oxo-decanoyl-ACP | cytosol | 2.3.1.0 | (1624__SBML_DOTaSBML_DOT__peg_._1380 or 1624__SBML_DOTaSBML_DOT__peg_._1715) and 1624__SBML_DOTaSBML_DOT__peg_._1384 | -
rxn05368_c: 8-methyl-3-oxo-decanoyl-ACP:NADP+ oxidoreductase | NADPH + H+ + 8-methyl-3-oxo-decanoyl-ACP -> NADP + 8-methyl-3-hydroxy-decanoyl-ACP | cytosol | 1.1.1.0 | - | -
rxn05369_c: 8-methyl-3-hydroxy-decanoyl-ACP hydro-lyase | 8-methyl-3-hydroxy-decanoyl-ACP -> H2O + 8-methyl-trans-dec-2-enoyl-ACP | cytosol | 4.2.1.0 | - | -
rxn05435_c: 8-methyl-trans-dec-2-enoyl-ACP:NAD+ oxidoreductase (A-specific) | NADH + H+ + 8-methyl-trans-dec-2-enoyl-ACP -> NAD + 8-methyl-decanoyl-ACP | cytosol | 1.3.1.0 | 1624__SBML_DOTaSBML_DOT__peg_._1390 | -
rxn05371_c: 8-methyl-decanoyl-ACP:malonyl-[acyl-carrier-protein] C-acyltransferase (decarboxylating) | Malonyl-acyl-carrierprotein- + 8-methyl-decanoyl-ACP -> CO2 + ACP + 10-methyl-3-oxo-dodecanoyl-ACP | cytosol | 2.3.1.0 | (1624__SBML_DOTaSBML_DOT__peg_._1380 or 1624__SBML_DOTaSBML_DOT__peg_._1715) and 1624__SBML_DOTaSBML_DOT__peg_._1384 | -
rxn05372_c: 10-methyl-3-oxo-dodecanoyl-ACP:NADP+ oxidoreductase | NADPH + H+ + 10-methyl-3-oxo-dodecanoyl-ACP -> NADP + 10-methyl-3-hydroxy-dodecanoyl-ACP | cytosol | 1.1.1.0 | - | -
rxn05373_c: 10-methyl-3-hydroxy-dodecanoyl-ACP hydro-lyase | 10-methyl-3-hydroxy-dodecanoyl-ACP -> H2O + 10-methyl-trans-dodec-2-enoyl-ACP | cytosol | 4.2.1.0 | - | -
rxn05436_c: 10-methyl-trans-dodec-2-enoyl-ACP:NAD+ oxidoreductase (A-specific) | NADH + H+ + 10-methyl-trans-dodec-2-enoyl-ACP -> NAD + 10-methyl-dodecanoyl-ACP | cytosol | 1.3.1.0 | 1624__SBML_DOTaSBML_DOT__peg_._1390 | -
rxn05375_c: 10-methyl-dodecanoyl-ACP:malonyl-[acyl-carrier-protein] C-acyltransferase (decarboxylating) | Malonyl-acyl-carrierprotein- + 10-methyl-dodecanoyl-ACP -> CO2 + ACP + 12-methyl-3-oxo-tetra-decanoyl-ACP | cytosol | 2.3.1.0 | (1624__SBML_DOTaSBML_DOT__peg_._1380 or 1624__SBML_DOTaSBML_DOT__peg_._1715) and 1624__SBML_DOTaSBML_DOT__peg_._1384 | -
rxn05376_c: 12-methyl-3-oxo-tetra-decanoyl-ACP:NADP+ oxidoreductase | NADPH + H+ + 12-methyl-3-oxo-tetra-decanoyl-ACP -> NADP + 12-methyl-3-hydroxy-tetra-decanoyl-ACP | cytosol | 1.1.1.0 | - | -
rxn05377_c: 12-methyl-3-hydroxy-tetra-decanoyl-ACP hydro-lyase | 12-methyl-3-hydroxy-tetra-decanoyl-ACP -> H2O + 12-methyl-trans-tetra-dec-2-enoyl-ACP | cytosol | 4.2.1.0 | - | -
rxn05437_c: 12-methyl-trans-tetra-dec-2-enoyl-ACP:NAD+ oxidoreductase (A-specific) | NADH + H+ + 12-methyl-trans-tetra-dec-2-enoyl-ACP -> NAD + 12-methyl-tetra-decanoyl-ACP | cytosol | 1.3.1.0 | 1624__SBML_DOTaSBML_DOT__peg_._1390 | -
rxn05379_c: 12-methyl-tetra-decanoyl-ACP:malonyl-[acyl-carrier-protein] C-acyltransferase (decarboxylating) | Malonyl-acyl-carrierprotein- + 12-methyl-tetra-decanoyl-ACP -> CO2 + ACP + 14-methyl-3-oxo-hexa-decanoyl-ACP | cytosol | 2.3.1.0 | (1624__SBML_DOTaSBML_DOT__peg_._1380 or 1624__SBML_DOTaSBML_DOT__peg_._1715) and 1624__SBML_DOTaSBML_DOT__peg_._1384 | -
rxn05380_c: 14-methyl-3-oxo-hexa-decanoyl-ACP:NADP+ oxidoreductase | NADPH + H+ + 14-methyl-3-oxo-hexa-decanoyl-ACP -> NADP + 14-methyl-3-hydroxy-hexa-decanoyl-ACP | cytosol | 1.1.1.0 | - | -
rxn05381_c: 14-methyl-3-hydroxy-hexa-decanoyl-ACP hydro-lyase | 14-methyl-3-hydroxy-hexa-decanoyl-ACP -> H2O + 14-methyl-trans-hexa-dec-2-enoyl-ACP | cytosol | 4.2.1.0 | - | -
rxn05438_c: 14-methyl-trans-hexa-dec-2-enoyl-ACP:NAD+ oxidoreductase (A-specific) | NADH + H+ + 14-methyl-trans-hexa-dec-2-enoyl-ACP -> NAD + 14-methyl-hexa-decanoyl-ACP | cytosol | 1.3.1.0 | 1624__SBML_DOTaSBML_DOT__peg_._1390 | -
rxn13783_c: DNA replication | -> DNA replication | cytosol | - | (1624__SBML_DOTaSBML_DOT__peg_._1486 or 1624__SBML_DOTaSBML_DOT__peg_._1556) and 1624__SBML_DOTaSBML_DOT__peg_._1073 and 1624__SBML_DOTaSBML_DOT__peg_._1193 and 1624__SBML_DOTaSBML_DOT__peg_._1195 and 1624__SBML_DOTaSBML_DOT__peg_._1196 and 1624__SBML_DOTaSBML_DOT__peg_._1199 and 1624__SBML_DOTaSBML_DOT__peg_._1200 and 1624__SBML_DOTaSBML_DOT__peg_._1609 and 1624__SBML_DOTaSBML_DOT__peg_._1681 and 1624__SBML_DOTaSBML_DOT__peg_._1686 and 1624__SBML_DOTaSBML_DOT__peg_._28 and 1624__SBML_DOTaSBML_DOT__peg_._29 and 1624__SBML_DOTaSBML_DOT__peg_._306 and 1624__SBML_DOTaSBML_DOT__peg_._447 and 1624__SBML_DOTaSBML_DOT__peg_._502 and 1624__SBML_DOTaSBML_DOT__peg_._516 and 1624__SBML_DOTaSBML_DOT__peg_._991 | -
rxn02898_c: O-Succinylbenzoyl-CoA 1,4-dihydroxy-2-naphthoate-lyase | Succinylbenzoyl-CoA <-> CoA + 1-4-Dihydroxy-2-naphthoate | cytosol | 4.1.3.36 | 1624__SBML_DOTaSBML_DOT__peg_._782 | -
rxn00771_c: ATP:D-ribose-5-phosphate 1-phosphotransferase | ATP + H+ + ribose-5-phosphate <-> ADP + Ribose 1,5-bisphosphate | cytosol | 2.7.1.18 | 1624__SBML_DOTaSBML_DOT__peg_._808 | -
rxn10304_c: isopentadecanoyl-lipoteichoic acid synthesis (n=24), linked, glucose substituted | 24 UDP-glucose + Isopentadecanoyllipoteichoic acid (n=24), linked, unsubstituted <-> 24 UDP + Isopentadecanoyllipoteichoic acid (n=24), linked, glucose substituted | cytosol | 2.4.1.52 | 1624__SBML_DOTaSBML_DOT__peg_._931 | -
rxn03463_c: rxn03463 | CMP-N-acetylneuraminate + GT1a <-> CMP + H+ + GQ1 | cytosol | 2.4.99.8 | 1624__SBML_DOTaSBML_DOT__peg_._859 | -
rxn00816_c: Lactose galactohydrolase | H2O + LACT <-> D-Glucose + Galactose | cytosol | 3.2.1.108, 3.2.1.23 | 1624__SBML_DOTaSBML_DOT__peg_._1392 or 1624__SBML_DOTaSBML_DOT__peg_._1392 | -
rxn00223_c: D-glucose aldose-ketose-isomerase | D-Glucose <-> D-Fructose | cytosol | 5.3.1.5 | 1624__SBML_DOTaSBML_DOT__peg_._720 | -
rxn00547_c: ATP:D-fructose 6-phosphotransferase | ATP + D-Fructose <-> ADP + H+ + D-fructose-6-phosphate | cytosol | 2.7.1.1, 2.7.1.4 | 1624__SBML_DOTaSBML_DOT__peg_._148 | -
rxn00557_c: ITP:D-fructose-6-phosphate 1-phosphotransferase | ITP + D-fructose-6-phosphate <-> H+ + IDP + D-fructose-1,6-bisphosphate | cytosol | 2.7.1.11 | 1624__SBML_DOTaSBML_DOT__peg_._1632 or 1624__SBML_DOTaSBML_DOT__peg_._1799 | -
rxn00556_c: UTP:D-fructose-6-phosphate 1-phosphotransferase | UTP + D-fructose-6-phosphate <-> UDP + H+ + D-fructose-1,6-bisphosphate | cytosol | 2.7.1.11 | 1624__SBML_DOTaSBML_DOT__peg_._1632 or 1624__SBML_DOTaSBML_DOT__peg_._1799 | -
rxn00554_c: CTP:D-fructose-6-phosphate 1-phosphotransferase | CTP + D-fructose-6-phosphate <-> H+ + CDP + D-fructose-1,6-bisphosphate | cytosol | 2.7.1.11 | 1624__SBML_DOTaSBML_DOT__peg_._1632 or 1624__SBML_DOTaSBML_DOT__peg_._1799 | -
rxn00546_c: D-Mannitol-1-phosphate:NAD+ 5-oxidoreductase | NAD + D-mannitol-1-phosphate <-> NADH + H+ + D-fructose-6-phosphate | cytosol | 1.1.1.17 | 1624__SBML_DOTaSBML_DOT__peg_._1768 or 1624__SBML_DOTaSBML_DOT__peg_._1768 | -